One subsystem of Path2Models BMID000000142327, a genome-scale metabolic model of Staphylococcus aureus M1: 1 reaction and 6 genes.
The model assigns no subsystems; reactions are grouped by the KEGG pathway of their KEGG reaction, so a group may be only a fragment of its pathway. Arrows are two-way because the pipeline did not curate directions.

1. Acetyl-CoA:carbon-dioxide ligase (ADP-forming), EC 6.4.1.2
   H(+) + malonyl-CoA(5-) + ADP + phosphate <=> acetyl-CoA(4-) + ATP + bicarbonate  (intracellular)
   Genes: BN843_15320 or BN843_15330 or BN843_16080 or BN843_16090 or BN843_17030 or BN843_17040

Subsystem: Tetracycline biosynthesis